A KEGG organism pathway
Organism: Methanosarcina thermophila CHTI-55 (Prokaryotes > Archaea > Methanobacteriota > Methanosarcina)
Projected from a reference pathway through KEGG orthologs, so not all of it need apply to this organism.

[Reaction sequence 1]
(1) Phosphoenolpyruvate + CO2 => Oxaloacetate. Orthophosphate + Oxaloacetate <=> H2O + Phosphoenolpyruvate + CO2 (R00345, EC 4.1.1.31). Catalysed by phosphoenolpyruvate carboxylase: MSTHC_0081.
(2) Oxaloacetate => (S)-Malate. (S)-Malate + NAD+ <=> Oxaloacetate + NADH + H+ (R00342, EC 1.1.1.37). Catalysed by malate dehydrogenase: MSTHC_2003.

[Reaction sequence 2 (genes listed for only part of it)]
(1) CO2 + D-Ribulose 1,5-bisphosphate => 3-Phospho-D-glycerate. D-Ribulose 1,5-bisphosphate + CO2 + H2O <=> 2 3-Phospho-D-glycerate (R00024, EC 4.1.1.39). Catalysed by ribulose-bisphosphate carboxylase large chain: MSTHC_1654.
(2) 3-Phospho-D-glycerate => 3-Phospho-D-glyceroyl phosphate. ATP + 3-Phospho-D-glycerate <=> ADP + 3-Phospho-D-glyceroyl phosphate (R01512, EC 2.7.2.3). Catalysed by phosphoglycerate kinase: MSTHC_2261.
(3) 3-Phospho-D-glyceroyl phosphate => D-Glyceraldehyde 3-phosphate. D-Glyceraldehyde 3-phosphate + Orthophosphate + NAD+ <=> 3-Phospho-D-glyceroyl phosphate + NADH + H+ (R01061, EC 1.2.1.59). Catalysed by glyceraldehyde-3-phosphate dehydrogenase (NAD(P)+) (phosphorylating): MSTHC_0292. Alternatively: D-Glyceraldehyde 3-phosphate + Orthophosphate + NADP+ <=> 3-Phospho-D-glyceroyl phosphate + NADPH + H+ (R01063, EC 1.2.1.59). Catalysed by glyceraldehyde-3-phosphate dehydrogenase (NAD(P)+) (phosphorylating): MSTHC_0292.
(4) D-Glyceraldehyde 3-phosphate <=> Glycerone phosphate (R01015, EC 5.3.1.1). Catalysed by triosephosphate isomerase (TIM): MSTHC_1500.
(5) D-Glyceraldehyde 3-phosphate + Glycerone phosphate => D-Fructose 1,6-bisphosphate. Reaction R01068. No gene is listed for this step.
(6) D-Fructose 1,6-bisphosphate => D-Fructose 6-phosphate. D-Fructose 1,6-bisphosphate + H2O <=> D-Fructose 6-phosphate + Orthophosphate (R00762, EC 3.1.3.11). Catalysed by fructose-1,6-bisphosphatase II: MSTHC_2194.
(7) D-Fructose 6-phosphate + D-Glyceraldehyde 3-phosphate => D-Erythrose 4-phosphate + D-Xylulose 5-phosphate. Reaction R01067. No gene is listed for this step.
(8) D-Erythrose 4-phosphate + Glycerone phosphate => Sedoheptulose 1,7-bisphosphate. Reaction R01829. No gene is listed for this step.
(9) From the product of step 7: D-Erythrose 4-phosphate + D-Fructose 6-phosphate => Sedoheptulose 7-phosphate + D-Glyceraldehyde 3-phosphate. Reaction R08575. No gene is listed for this step.
(10) From the product of step 8: Sedoheptulose 1,7-bisphosphate => Sedoheptulose 7-phosphate. Reaction R01845. No gene is listed for this step.
(11) Sedoheptulose 7-phosphate + D-Glyceraldehyde 3-phosphate => D-Ribose 5-phosphate + D-Xylulose 5-phosphate. Reaction R01641. No gene is listed for this step.
(12) D-Ribose 5-phosphate <=> D-Ribulose 5-phosphate (R01056, EC 5.3.1.6). Catalysed by ribose 5-phosphate isomerase A: MSTHC_2503.
(13) From the product of step 11: D-Xylulose 5-phosphate => D-Ribulose 5-phosphate. Reaction R01529. No gene is listed for this step.
(14) D-Ribulose 5-phosphate => D-Ribulose 1,5-bisphosphate. Reaction R01523. No gene is listed for this step.

[Further reactions]
- Pyruvate => Phosphoenolpyruvate. ATP + Pyruvate + Orthophosphate <=> AMP + Phosphoenolpyruvate + Diphosphate (R00206, EC 2.7.9.1). Catalysed by pyruvate, orthophosphate dikinase: MSTHC_1162.

Name of this pathway: Carbon fixation in photosynthetic organisms - Methanosarcina thermophila CHTI-55
KEGG pathway mthe00710
Class: Metabolism > Energy metabolism

[Modules complete in this genome]
- CAM (Crassulacean acid metabolism), dark (M00168)
